Exchange and demand reactions in Rothia dentocariosa ATCC 17931
Subsystem of EMBL GEMs Rothia dentocariosa ATCC 17931, a genome-scale metabolic model of Rothia dentocariosa ATCC 17931. It holds 125 reactions.

Boundary reactions, extracellular space, both ways: D-Glucose; H2O; H+; 2-Phosphoglycolate; 4-Hydroxybenzoate; L-Alanine; Chloride; L-alanine-D-glutamate-meso-2,6-diaminoheptanedioate-D-alanine; Dextrin; L-Arabinose; L Arabinitol; Acetaldehyde; N-Acetyl-D-glucosamine; Choline; Phosphate; Acetyl-cystine-bimane; Ammonium; Adenine; Agmatine; 2-Oxoglutarate; L-Malate; D-Alanyl-D-alanine; L-Asparagine; D-Alanine; Glycine; L-Serine; L-Threonine; L-Arginine; Cys-Gly; N-Acetyl-D-glucosamine(anhydrous)N-Acetylmuramic acid; Fe3+; L-Lysine; Ornithine; L-Aspartate; L-Phenylalanine; Potassium; L-Proline; Beta-Alanine; Cellobiose; Methanol; Alpha Methyl D glucoside; Beta Methylglucoside; Bimane; R R 2 3 Butanediol; Butanesulfonate; Butyrate (n-C4:0); Calcium; Magnesium; Mn2+; Co2+; Zinc; Succinate; CO2; Cu2+; O2; L-Glutamate; Decanoate (n-C10:0); Dodecanoate (n-C12:0); Dihydroxyacetone; D-Lactate; D-Serine; Ethanolamine; Ethanesulfonate; Fe2+; Enterochelin; Folate; D-Fructose; Fumarate; Glycerophosphoglycerol; Glycerol 3-phosphate; D-Glyceraldehyde; Glycine betaine; Glycolate; Glycerol; Guanine; Carbonic acid; Hydrogen sulfide; Protoheme; L-Histidine; 4-Hydroxyphenylacetate; Hypoxanthine; Hexanoate (n-C6:0); Taurine; Myo-Inositol; Isethionate; L-Lactate; Maltoheptaose; D-Mannose 1-phosphate; D-Mannose 6-phosphate; Two linked disacharide pentapeptide murein units (uncrosslinked, middle of chain); Two disacharide linked murein units, pentapeptide crosslinked tetrapeptide (A2pm->D-ala) (middle of chain); Two disacharide linked murein units, pentapeptide corsslinked tripeptide (A2pm->A2pm) (middle of chain); Three linked disacharide pentapeptide murein units (uncrosslinked, middle of chain); Three disacharide linked murein units (pentapeptide crosslinked tetrapeptide (A2pm->D-ala) tetrapeptide corsslinked tetrapeptide (A2pm->D-ala)) (middle of chain); Melibiose; L-Methionine; Undecaprenyl-diphospho-N-acetylmuramoyl-(N-acetylglucosamine)-L-ala-D-glu-meso-2,6-diaminopimeloyl-D-ala-D-ala; Undecaprenyl diphosphate; Methanesulfonate; Nitrous oxide; Nicotinate; Nitrite; Nitrate; Nitric oxide; Octanoate (n-C8:0); Phthiocerol dimycocerosate A (Mtb); Propionate (n-C3:0); O-Phospho-L-serine; Putrescine; Sulfate; L-Tryptophan; L-Tyrosine; Raffinose; Spermidine; Urea; Salmochelin-S4-Fe-III; Salmochelin-S4; Shikimate; Sucrose; Sulfoacetate; Thymidine; Tetradecenoate (n-C14:1); Uracil.
Boundary reactions, cytosol, leaves the system: 4-Hydroxy-benzyl alcohol; Siroheme.